One subsystem of AGORA 1.03 Bacillus megaterium DSM319, a genome-scale metabolic model of Bacillus megaterium DSM319: 31 reactions and 27 genes.

reaction | equation | compartment | EC | gene rule | PMID
Cobinamide adenyltransferase | ATP + Cobinamide + proton <=> Adenosyl cobinamide + triphosphate(5-) | cytosol | 2.5.1.17 | g.2568.peg.1892 | -
adenosylcobinamide amidohydrolase | adenosyl-cobyric acid + 1-Aminopropan-2-ol <=> Adenosyl cobinamide + Water | cytosol | - | g.2568.peg.794 | -
Adenosyl cobinamide kinase | Adenosyl cobinamide + ATP => Adenosyl cobinamide phosphate + ADP + proton | cytosol | 2.7.1.156 | g.2568.peg.131 or g.2568.peg.2367 | -
Adenosyl cobinamide phosphate guanyltransferase | Adenosyl cobinamide phosphate + GTP + proton => Adenosine-GDP-cobinamide + Diphosphate | cytosol | 2.7.7.62 | 592022.4.peg.1897 | -
Adenosylcobalamin 5-phosphate synthase | Adenosine-GDP-cobinamide + N1-(alpha-D-ribosyl)-5,6-dimethylbenzimidazole => Adenosylcobalamin + GMP + proton | cytosol | 2.7.8.26 | 592022.4.peg.1898 | -
Adenosyl cobinamide kinase (GTP) | Adenosyl cobinamide + GTP => Adenosyl cobinamide phosphate + GDP + proton | cytosol | - | g.2568.peg.131 or g.2568.peg.2367 | -
L threonine kinase | ATP + L-threonine => ADP + proton + L-Threonine O-3-phosphate | cytosol | 2.7.1.177 | - | -
threonine-phosphate decarboxylase | proton + L-Threonine O-3-phosphate => D-1-Aminopropan-2-ol O-phosphate + carbon dioxide | cytosol | - | g.2568.peg.363 | -
adenosylcobinamide-phosphate synthase | adenosyl-cobyric acid + D-1-Aminopropan-2-ol O-phosphate + ATP => Adenosyl cobinamide phosphate + ADP + proton + hydrogenphosphate | cytosol | 6.3.1.10 | 592022.4.peg.1895 | -
precorrin-3B C17-methyltransferase | S-Adenosyl-L-methionine + Precorrin 3B => S-Adenosyl-L-homocysteine + 3 proton + Precorrin 4 | cytosol | 2.1.1.131 | g.2568.peg.1548 | -
S adenosyl L methionine precorrin 1 C methyltransferase | S-Adenosyl-L-methionine + Precorrin 1 <=> S-Adenosyl-L-homocysteine + dihydrosirohydrochlorin | cytosol | - | g.2568.peg.4685 or g.2568.peg.424 or g.2568.peg.1392 | -
S adenosyl L methionine uroporphyrinogen III C methyltransferase | S-Adenosyl-L-methionine + Uroporphyrinogen III <=> S-Adenosyl-L-homocysteine + proton + Precorrin 1 | cytosol | - | g.2568.peg.1392 or g.2568.peg.424 or g.2568.peg.4685 | -
precorrin-2 C20-methyltransferase | S-Adenosyl-L-methionine + dihydrosirohydrochlorin => S-Adenosyl-L-homocysteine + proton + Precorrin 3 A | cytosol | 2.1.1.130 | g.2568.peg.1031 | -
sirohydrochlorin dehydrogenase (NAD) | dihydrosirohydrochlorin + Nicotinamide adenine dinucleotide => proton + Nicotinamide adenine dinucleotide - reduced + sirohydrochlorin | cytosol | 1.3.1.76 | - | -
sirohydrochlorin cobaltochelatase, irreversible | Co2+ + sirohydrochlorin => cobalt-precorrin 2 + proton | cytosol | - | g.2568.peg.1340 | -
precorrin-2 C20-methyltransferase | S-Adenosyl-L-methionine + cobalt-precorrin 2 => S-Adenosyl-L-homocysteine + cobalt-precorrin 3 + proton | cytosol | 2.1.1.151 | g.2568.peg.1031 | -
precorrin-3B C17-methyltransferase | S-Adenosyl-L-methionine + cobalt-precorrin 3 => S-Adenosyl-L-homocysteine + cobalt-precorrin 4 | cytosol | 2.1.1.131 | g.2568.peg.1548 | -
precorrin-4 C11-methyltransferase | S-Adenosyl-L-methionine + cobalt-precorrin 4 => S-Adenosyl-L-homocysteine + cobalt-precorrin 5 + proton | cytosol | 2.1.1.133 | g.2568.peg.1858 | -
Precorrin-5 C1-methyltransferase, step 1 | cobalt-precorrin 5 + Water => acetaldehyde + Cobalt-precorrin-5b + proton | cytosol | - | g.2568.peg.2494 | -
Precorrin-5 C1-methyltransferase, step 2 | S-Adenosyl-L-methionine + Cobalt-precorrin-5b => S-Adenosyl-L-homocysteine + cobalt-precorrin 6 | cytosol | - | - | -
precorrin-6A reductase | cobalt-precorrin 6 + proton + Nicotinamide adenine dinucleotide phosphate - reduced => cobalt-dihydro-precorrin 6 + Nicotinamide adenine dinucleotide phosphate | cytosol | 1.3.1.54 | 592022.4.peg.2567 | -
precorrin-6Y C5,15-methyltransferase (decarboxylating) | 2 S-Adenosyl-L-methionine + cobalt-dihydro-precorrin 6 => 2 S-Adenosyl-L-homocysteine + carbon dioxide + cobalt-precorrin 8 + proton | cytosol | 2.1.1.132 | 592022.4.peg.2564 | -
precorrin-8X methylmutase | cobalt-precorrin 8 <=> Cobyrinate | cytosol | 5.4.99.60 | 592022.4.peg.2566 | -
Cob(II)yrinate a,c-diamide synthase (glutamine-hydrolysing) | 2 ATP + Cobyrinate + 2 L-glutamine + Water => 2 ADP + Cob(II)yrinate a,c diamide + 2 L-glutamate(1-) + proton + Diphosphate | cytosol | - | 592022.4.peg.2560 | -
cob(II)yrinic acid a,c-diamide reductase | 2 Cob(II)yrinate a,c diamide + Nicotinamide adenine dinucleotide - reduced => 2 Cob(I)yrinate a,c diamide + proton + Nicotinamide adenine dinucleotide | cytosol | - | 592022.4.peg.1901 or 592022.4.peg.2557 | -
cob(I)yrinic acid a,c-diamide adenosyltransferase | ATP + Cob(I)yrinate a,c diamide + proton => Adenosyl cobyrinate diamide + triphosphate(5-) | cytosol | 2.5.1.17 | 592022.4.peg.1901 or 592022.4.peg.2557 | -
adenosylcobyric acid synthase (glutamine-hydrolysing) | Adenosyl cobyrinate diamide + 4 ATP + 4 L-glutamine + 4 Water => adenosyl-cobyric acid + 4 ADP + 4 L-glutamate(1-) + 4 proton + 4 hydrogenphosphate | cytosol | 6.3.5.10 | 592022.4.peg.2945 | -
adenosylcobinamide-phosphate synthase | adenosyl-cobyric acid + 1-Aminopropan-2-ol + ATP => Adenosyl cobinamide + ADP + proton + hydrogenphosphate | cytosol | 6.3.1.10 | g.2568.peg.958 | -
precorrin-4 C11-methyltransferase | S-Adenosyl-L-methionine + Precorrin 4 => S-Adenosyl-L-homocysteine + proton + Precorrin 5 | cytosol | 2.1.1.133 | g.2568.peg.1858 | -
precorrin-8X methylmutase | proton + Precorrin 8 => Hydrogenobyrinate | cytosol | 5.4.99.61 | g.2568.peg.1045 or g.2568.peg.4459 | -
alpha-ribazole 5-phosphate phosphatase | N1-(5-Phospho-alpha-D-ribosyl)-5,6-dimethylbenzimidazole + Water => hydrogenphosphate + N1-(alpha-D-ribosyl)-5,6-dimethylbenzimidazole | cytosol | 3.1.3.73 | g.2568.peg.322 | -

Genes: 592022.4.peg.1897, g.2568.peg.794, g.2568.peg.958, 592022.4.peg.1895, 592022.4.peg.2945, g.2568.peg.131, g.2568.peg.2367, 592022.4.peg.1898, g.2568.peg.1892, g.2568.peg.1031, g.2568.peg.1548, g.2568.peg.1858, g.2568.peg.2494, 592022.4.peg.2564, 592022.4.peg.2567, 592022.4.peg.2566, 592022.4.peg.1901, 592022.4.peg.2557, 592022.4.peg.2560, g.2568.peg.4685, g.2568.peg.424, g.2568.peg.1392, g.2568.peg.1045, g.2568.peg.4459, g.2568.peg.322, g.2568.peg.1340, g.2568.peg.363

Subsystem: Vitamin B12 metabolism